ethylene biosynthesis V (engineered) in an organism or community that the file does not name
Subsystem of output_orthofinder_from_UTI89 (PaulineGHG/aucomana), a genome-scale metabolic model of an organism or community that the file does not name. It holds 7 reactions and 9 genes.

1. enolase
   2-phospho-D-glycerate <-> H2O + phosphoenolpyruvate  (cytosol)
   Genes: SF2794

2. phosphoenolpyruvate carboxylase subunit
   phosphoenolpyruvate + hydrogencarbonate -> phosphate + oxaloacetate  (cytosol)
   Genes: SF4033

3. putative citrate synthase
   acetyl-CoA + H2O + oxaloacetate -> citrate + CoA + H+  (cytosol)
   Genes: SF0577

4. aconitate hydratase 2
   citrate <-> cis-aconitate + H2O  (cytosol)
   Genes: (SF0892) or (SF0115) or (SF1280)

5. cis-aconitate hydratase
   cis-aconitate + H2O <-> D-threo-isocitrate  (cytosol)
   Genes: (SF0892) or (SF0115) or (SF1280)

6. NADP Isocitrate dehydrogenase
   D-threo-isocitrate + NADP+ <-> 2-oxoglutarate + CO2 + NADPH  (cytosol)
   Genes: SF1155

7. 2,3-bisphosphoglycerate-independent phosphoglycerate mutase
   2-phospho-D-glycerate <-> 3-phospho-D-glycerate  (cytosol)
   Genes: (SF0549) or (SF3651)